One subsystem of Leptolyngbya_sp.O-77 (paromita98/RECONSTRUCTION-OF-GENOME-SCALE-METABOLIC-MODEL), a genome-scale metabolic model of an organism or community that the file does not name: 3 reactions and 3 genes.

1. L-Glutamine amidohydrolase, EC 3.5.1.38, 3.5.1.2
   H2O + L-Glutamine → NH3 + L-Glutamate  (cytosol)
   Genes: NZ_AP017367_1_1128060_1127377 and NZ_AP017367_1_3693512_3694132
   KEGG R00256; MetaNetX MNXR100030

2. L-Glutamate:tRNA(Glu) ligase (AMP-forming), EC 6.1.1.24
   ATP + L-Glutamate + tRNA-Glu → PPi + H+ + AMP + L-Glutamyl-tRNA-Glu  (cytosol)
   Genes: NZ_AP017367_1_4448293_4446863
   KEGG R05578; MetaNetX MNXR100295

3. D-Glutamine amidohydrolase, EC 3.5.1.38, 3.5.1.2
   H2O + D-Glutamine → NH3 + D-Glutamate  (cytosol)
   Genes: NZ_AP017367_1_1128060_1127377 and NZ_AP017367_1_3693512_3694132
   KEGG R01579; MetaNetX MNXR107063

Subsystem: glutaminyl-tRNAgln biosynthesis via transamidation